esiliculosus (AuReMe/aureme_docker): tRNA splicing I
Organism: an organism or community that the file does not name
4 reactions and 1 gene.
The model file names no subsystems; reactions are grouped by the subsystem or pathway that their identifiers have in BiGG, VMH, KEGG or MetaCyc, so a group may be only a fragment of its pathway.

1. splicing endonuclease
   a polycistronic tRNA precursor -> a 5' half-tRNA molecule with a 2',3' cyclic phosphate on its 3' end + a tRNA intron with a 2',3'-cyclic phosphate and a 5'-hydroxyl terminus + a 3' half-tRNA molecule with a hydroxyl on its 5' end  (cytosol)
   Genes: Ec-21_006500

2. ADP-ribose 1",2"-cyclic phosphate 2''-phosphodiesterase
   ADP ribose 1'',2''-cyclic phosphate + H2O -> ADP ribose 1''-phosphate + H+  (cytosol)

3. 2'-phospho-[ligated tRNA]:NAD+ phosphotransferase
   NAD+ + a 2'-phospho-[ligated tRNA] -> ADP ribose 1'',2''-cyclic phosphate + an uncharged tRNA + nicotinamide + H2O  (cytosol)

4. ADP-ribose 1''-phosphate phosphatase
   H2O + ADP ribose 1''-phosphate -> ADP-D-ribose + phosphate  (cytosol)